AGORA2 Salmonella enterica subsp enterica serovar Heidelberg str CFSAN00328: Beta-alanine metabolism
Organism: Salmonella enterica subsp enterica serovar Heidelberg str CFSAN00328
4 reactions and 3 genes.

1. Aminobutyraldehyde Dehydrogenase, EC 1.2.1.-, 1.2.1.19, 1.2.1.3
   4-Aminobutanal + H2O + NAD+ => 4-Aminobutanoate + 2 H+ + NADH  (cytosol)
   Genes: CFSAN00328_RS29110 or CFSAN00328_RS45805

2. 4-Aminobutyraldehyde:nad[c]+ oxidoreductase, EC 1.2.1.3
   4-Aminobutanal + H2O + NADP+ <=> 4-Aminobutanoate + 2 H+ + NADPH  (cytosol)
   Genes: CFSAN00328_RS29110

3. Aspartate 1-Decarboxylase, EC 4.1.1.11, 4.1.1.15
   L-aspartate + H+ => beta-alanine + CO2  (cytosol)
   Genes: 1182170.3.1426.peg

4. Beta-Aminopropion Aldehyde:NAD+ Oxidoreductase
   beta-Aminopropion aldehyde + H2O + NAD+ => beta-alanine + 2 H+ + NADH  (cytosol)
   Genes: CFSAN00328_RS29110

Genes: CFSAN00328_RS29110, CFSAN00328_RS45805, 1182170.3.1426.peg